Gut microbiome atlas model msp_0163: Carbon fixation in photosynthetic organisms
Organism: Firmicutes bacterium CAG:227 (metagenomic species pangenome msp_0163)
3 reactions.
The model file names no subsystems; reactions are grouped by the subsystem or pathway that their identifiers have in BiGG, VMH, KEGG or MetaCyc, so a group may be only a fragment of its pathway.

- Phosphate + H+ + D-fructose-6-phosphate => H2O + Acetylphosphate + D-Erythrose4-phosphate in the cytosol. D-Fructose-6-phosphate D-erythrose-4-phosphate-lyase (EC 4.1.2.9, 4.1.2.22), no gene assigned.
- D-fructose-6-phosphate + Glyceraldehyde3-phosphate <=> D-Xylulose5-phosphate + D-Erythrose4-phosphate in the cytosol. D-Fructose 6-phosphate:D-glyceraldehyde-3-phosphate glycolaldehyde (EC 2.2.1.1), no gene assigned.
- Sedoheptulose 1,7-bisphosphate <=> Glycerone-phosphate + D-Erythrose4-phosphate in the cytosol. Sedoheptulose 1,7-bisphosphate D-glyceraldehyde-3-phosphate-lyase (EC 4.1.2.13), no gene assigned.